One subsystem of GCA_003315195.1 (dienerlab/2026_strain_course), a genome-scale metabolic model of an organism or community that the file does not name: 17 reactions and 4 genes.

1. D-fructose-1,6-bisphosphate D-glyceraldehyde-3-phosphate-lyase (glycerone-phosphate-forming), EC 4.1.2.13
   D-fructose-1,6-bisphosphate <-> Glycerone-phosphate + Glyceraldehyde3-phosphate  (cytosol)
   Genes: QNRV01000021_1_4

2. Sedoheptulose 1,7-bisphosphate D-glyceraldehyde-3-phosphate-lyase, EC 4.1.2.13
   Sedoheptulose 1,7-bisphosphate <-> Glycerone-phosphate + D-Erythrose4-phosphate  (cytosol)
   Genes: QNRV01000021_1_4

3. D-Fructose 1-phosphate D-glyceraldehyde-3-phosphate-lyase, EC 4.1.2.13
   D-fructose-1-phosphate <-> Glycerone-phosphate + D-Glyceraldehyde  (cytosol)
   Genes: QNRV01000021_1_4

4. beta-D-fructose-1,6-bisphosphate D-glyceraldehyde-3-phosphate-lyase (glycerone-phosphate-forming), EC 4.1.2.13
   1,6-di-O-phosphonato-beta-D-fructofuranose <-> Glycerone-phosphate + Glyceraldehyde3-phosphate  (cytosol)
   Genes: QNRV01000021_1_4

5. D-Fructose 6-phosphate:D-glyceraldehyde-3-phosphate glycolaldehyde transferase, EC 2.2.1.1
   D-fructose-6-phosphate + Glyceraldehyde3-phosphate <-> D-Xylulose5-phosphate + D-Erythrose4-phosphate  (cytosol)
   Genes: QNRV01000003_1_35

6. D-Ribulose-5-phosphate 3-epimerase, EC 5.1.3.1
   D-Ribulose5-phosphate <-> D-Xylulose5-phosphate  (cytosol)
   Genes: QNRV01000056_1_4

7. Sedoheptulose-7-phosphate:D-glyceraldehyde-3-phosphate glycolaldehyde transferase, EC 2.2.1.1
   Glyceraldehyde3-phosphate + Sedoheptulose7-phosphate <-> ribose-5-phosphate + D-Xylulose5-phosphate  (cytosol)
   Genes: QNRV01000003_1_35

8. D-ribose-5-phosphate aldose-ketose-isomerase, EC 5.3.1.6
   ribose-5-phosphate <-> D-Ribulose5-phosphate  (cytosol)
   Genes: QNRV01000040_1_5

9. D-ribose-5-phosphate aldose-ketose-isomerase, EC 5.3.1.6
   alpha-D-Ribose 5-phosphate <-> D-Ribulose5-phosphate  (cytosol)
   Genes: QNRV01000040_1_5

10. sedoheptulose-7-phosphate:D-glyceraldehyde-3-phosphate glycolaldehydetransferase, EC 2.2.1.1
   ribose-5-phosphate + Aminofructose 6-phosphate <-> Sedoheptulose7-phosphate + Iminoerythrose 4-phosphate  (cytosol)
   Genes: QNRV01000003_1_35

11. D-Sedoheptulose-7-phosphate:thiamin diphosphate glycolaldehydetransferase, EC 2.2.1.1
   TPP + Sedoheptulose7-phosphate <-> ribose-5-phosphate + 2-(1,2-Dihydroxyethyl)-TPP  (cytosol)
   Genes: QNRV01000003_1_35

12. D-xylulose-5-phosphate:thiamin diphosphate glycolaldehydetransferase, EC 2.2.1.1
   TPP + D-Xylulose5-phosphate <-> Glyceraldehyde3-phosphate + 2-(1,2-Dihydroxyethyl)-TPP  (cytosol)
   Genes: QNRV01000003_1_35

13. Sedoheptulose-7-phosphate:D-glyceraldehyde-3-phosphate glycolaldehyde transferase, EC 2.2.1.1
   Glyceraldehyde3-phosphate + Sedoheptulose7-phosphate <-> D-Xylulose5-phosphate + alpha-D-Ribose 5-phosphate  (cytosol)
   Genes: QNRV01000003_1_35

14. beta-D-Fructose 6-phosphate:D-glyceraldehyde-3-phosphate glycolaldehyde transferase, EC 2.2.1.1
   Glyceraldehyde3-phosphate + 6-O-phosphonato-beta-D-fructofuranose <-> D-Xylulose5-phosphate + D-Erythrose4-phosphate  (cytosol)
   Genes: QNRV01000003_1_35

15. sedoheptulose-7-phosphate:D-glyceraldehyde-3-phosphate glycolaldehydetransferase, EC 2.2.1.1
   Aminofructose 6-phosphate + alpha-D-Ribose 5-phosphate <-> Sedoheptulose7-phosphate + Iminoerythrose 4-phosphate  (cytosol)
   Genes: QNRV01000003_1_35

16. D-Sedoheptulose-7-phosphate:thiamin diphosphate glycolaldehydetransferase, EC 2.2.1.1
   TPP + Sedoheptulose7-phosphate <-> 2-(1,2-Dihydroxyethyl)-TPP + alpha-D-Ribose 5-phosphate  (cytosol)
   Genes: QNRV01000003_1_35

17. Ribulose Phosphate 3 Epimerase, EC 5.1.3.1
   L-ribulose-5-phosphate <-> L-Xylulose 5-phosphate  (cytosol)
   Genes: QNRV01000056_1_4

Genes: QNRV01000040_1_5, QNRV01000003_1_35, QNRV01000021_1_4, QNRV01000056_1_4

Subsystem: formaldehyde assimilation II (assimilatory RuMP Cycle)